D-Glutamine and D-glutamate metabolism in Campylobacter jejuni subsp. doylei
Subsystem of 32021.6 (emmamglass/PATHGENN), a genome-scale metabolic model of Campylobacter jejuni subsp. doylei. It holds 3 reactions and 3 genes.
The model file names no subsystems; reactions are grouped by the subsystem or pathway that their identifiers have in BiGG, VMH, KEGG or MetaCyc, so a group may be only a fragment of its pathway.
The model names genes by KEGG entries, such as cjd:JJD26997_0680. These are probably homologs, not this organism's own genes.

reaction | equation | compartment | EC | gene rule | PMID
UDP-N-acetylmuramate:L-alanine ligase (ADP-forming) | ATP + L-Alanine + UDP-MurNAc => ADP + Phosphate + H+ + UDP-N-acetylmuramoyl-L-alanine | cytosol | 6.3.2.8 | cjd:JJD26997_0680 | -
UDP-N-acetylmuramoyl-L-alanine:D-glutamate ligase(ADP-forming) | UDP-N-acetylmuramoyl-L-alanine + ATP + D-Glutamate => UDP-N-acetylmuramoyl-L-alanyl-D-glutamate + ADP + Phosphate + H+ | cytosol | 6.3.2.9 | cjd:JJD26997_1512 | -
Glutamate Racemase | L-Glutamate <=> D-Glutamate | cytosol | 5.1.1.3 | cjd:JJD26997_2013 | -

Genes: cjd:JJD26997_1512, cjd:JJD26997_0680, cjd:JJD26997_2013